Alanine, aspartate and glutamate metabolism in an organism or community that the file does not name
Subsystem of Model Exported from COBRA Toolbox (emilpaulitz/PCM), a genome-scale metabolic model of an organism or community that the file does not name. It holds 20 reactions and 17 genes.

reaction | equation | compartment | EC | gene rule | PMID
R01083: N6-(1,2-dicarboxyethyl)AMP AMP-lyase (fumarate-forming) | adenylo-succinate -> Adenosine 5-monophosphate + Fumarate | chloroplast | 4.3.2.2 | ATShahdara_1G41430 or ATShahdara_4G25640 | -
R01086: 2-(Nomega-L-arginino)succinate arginine-lyase (fumarate-forming) | N-(L-Arginino)succinate <-> L-Arginine + 2 H+, proton + Fumarate | chloroplast | 4.3.2.1 | ATShahdara_5G19190 | -
R00093: L-glutamate:NAD+ oxidoreductase (transaminating) | Nicotinamide adenine dinucleotide - reduced + alpha-Ketoglutarate, 2-Oxoglutarate + Glutamine + H+, proton -> Nicotinamide adenine dinucleotide + 2 Glutamate | chloroplast | 1.4.1.14 | ATShahdara_5G52290 | -
R00355: L-Aspartate:2-oxoglutarate aminotransferase | alpha-Ketoglutarate, 2-Oxoglutarate + Aspartate <-> Glutamate + Oxaloacetate | chloroplast | 2.6.1.1 | ATShahdara_2G21450 or ATShahdara_4G38910 | -
R01072: 5-phosphoribosylamine:diphosphate phospho-alpha-D-ribosyltransferase (glutamate-amidating) | Diphosphate, Pyrophosphate + Glutamate + 5-phospho-beta-D-ribosylaminium <-> H2O, water + Glutamine + 5-Phosphoribosyl 1-pyrophosphate | chloroplast | 2.4.2.14 | ATShahdara_2G16260 or ATShahdara_4G41800 or ATShahdara_4G45800 | -
R00256: L-glutamine amidohydrolase | H2O, water + Glutamine -> Ammonia + Glutamate | chloroplast | 1.4.7.1, 2.6.1.85, 6.3.4.2, 6.3.5.5 | ATShahdara_2G27450 or ATShahdara_2G39290 or ATShahdara_5G12990 or ATShahdara_5G52290 | -
R00248: L-glutamate:NADP+ oxidoreductase (deaminating) | H2O, water + Nicotinamide adenine dinucleotide phosphate + Glutamate <-> Nicotinamide adenine dinucleotide phosphate - reduced + Ammonia + alpha-Ketoglutarate, 2-Oxoglutarate + H+, proton | chloroplast | 1.4.1.13, 1.4.1.3, 1.4.1.4 | - | -
R00114: L-glutamate:NADP+ oxidoreductase (transaminating) | Nicotinamide adenine dinucleotide phosphate - reduced + alpha-Ketoglutarate, 2-Oxoglutarate + Glutamine + H+, proton -> Nicotinamide adenine dinucleotide phosphate + 2 Glutamate | chloroplast | 1.4.1.13 | ATShahdara_5G52290 | -
R00243: L-glutamate:NAD+ oxidoreductase (deaminating) | H2O, water + Nicotinamide adenine dinucleotide + Glutamate <-> Nicotinamide adenine dinucleotide - reduced + Ammonia + alpha-Ketoglutarate, 2-Oxoglutarate + H+, proton | chloroplast | 1.4.1.14, 1.4.1.2, 1.4.1.3 | At5g53460 | -
R01648: 4-aminobutanoate:2-oxoglutarate aminotransferase | alpha-Ketoglutarate, 2-Oxoglutarate + H+, proton + 4-Aminobutanoate <-> Glutamate + Succinate semialdehyde | chloroplast | 2.6.1.19 | - | -
R00261: L-glutamate 1-carboxy-lyase (4-aminobutanoate-forming) | Glutamate + H+, proton -> CO2, carbon dioxide + 4-Aminobutanoate | chloroplast | 4.1.1.15 | - | -
R00149: carbon-dioxide:ammonia ligase (ADP-forming,carbamate-phosphorylating) | H2O, water + 2 Adenosine 5-triphosphate + CO2, carbon dioxide + Ammonia -> 2 Adenosine 5-diphosphate + Orthophosphate + 3 H+, proton + Carbamoyl phosphate | chloroplast | 6.3.4.16 | At1g29900 | -
R00713: succinate-semialdehyde:NAD+ oxidoreductase | H2O, water + Nicotinamide adenine dinucleotide + Succinate semialdehyde -> Nicotinamide adenine dinucleotide - reduced + H+, proton + Succinate | chloroplast | 1.2.1.16, 1.2.1.24 | - | -
R00357: L-Aspartic acid:oxygen oxidoreductase (deaminating) | H2O, water + O2, oxygen + Aspartate -> Ammonia + Hydrogen peroxide + Oxaloacetate | chloroplast | 1.4.3.16 | ATShahdara_5G22570 | -
R00400: Asp aminotransferase | Oxaloacetate + L-Alanine <-> Pyruvate + Aspartate | chloroplast | 2.6.1.12 | ATShahdara_2G21450 or ATShahdara_4G38910 | -
R01954: L-Citrulline:L-aspartate ligase (AMP-forming) | Adenosine 5-triphosphate + Aspartate + L-Citrulline -> Diphosphate, Pyrophosphate + Adenosine 5-monophosphate + N-(L-Arginino)succinate | chloroplast | 6.3.4.5 | ATShahdara_4G31750 | -
R00578: L-aspartate:L-glutamine amido-ligase (AMP-forming) | H2O, water + Adenosine 5-triphosphate + Aspartate + Glutamine -> Diphosphate, Pyrophosphate + Adenosine 5-monophosphate + Glutamate + H+, proton + L-Asparagine | chloroplast | 6.3.5.4 | - | -
R00485: L-asparagine amidohydrolase | H2O, water + L-Asparagine -> Ammonia + Aspartate | chloroplast | 3.5.1.1, 3.5.1.38, 3.5.5.4 | - | -
R00269: 2-oxoglutaramate amidohydrolase | H2O, water + 2-Oxoglutaramate -> Ammonia + alpha-Ketoglutarate, 2-Oxoglutarate + H+, proton | chloroplast | 3.5.1.111, 3.5.1.3 | At5g12040 | -
R00348: 2-oxosuccinamate amidohydrolase | H2O, water + 2-Oxosuccinamate -> Ammonia + Oxaloacetate + H+, proton | chloroplast | 3.5.1.3 | At5g12040 | -